De Novo Triacylglycerol Biosynthesis TG(21:0/13:0/16:0) (SMP0108380, PW109422)

Organism: Bos taurus
Category: Metabolic

Summary
A triglyceride (TG, triacylglycerol, TAG, or triacylglyceride) is an ester derived from glycerol and three fatty acids. Triglycerides are the main constituents of body fat in humans and other animals, as well as vegetable fat. They are also present in the blood to enable the bidirectional transference of adipose fat and blood glucose from the liver, and are a major component of human skin oils (Wikipedia). De novo biosynthesis of triglycerides is also known as the phosphatidic acid pathway, and it is mainly associated with the liver and adipose tissue. All membrane-localized enzymes are coloured dark green in the image. First, dihydroxyacetone phosphate (or glycerone phosphate) from glycolysis is used by the cytosolic enzyme glycerol-3-phosphate dehydrogenase [NAD(+)] to synthesize sn-glycerol 3-phosphate. Second, the mitochondrial outer membrane enzyme glycerol-3-phosphate acyltransferase esterifies an acyl-group to the sn-1 position of sn-glycerol 3-phosphate to form 1-acyl-sn-glycerol 3-phosphate (lysophosphatidic acid or LPA). The next three steps are localized to the endoplasmic reticulum membrane. The enzyme 1-acyl-sn-glycerol-3-phosphate acyltransferase converts LPA into phosphatidic acid (1,2-diacyl-sn-glycerol 3-phosphate) by esterifying an acyl-group to the sn-2 position of the glycerol backbone. Next, magnesium-dependent phosphatidate phosphatase catalyzes the conversion of phosphatidic acid into diacylglycerol. Last, the enzyme diacylglycerol O-acyltransferase synthesizes triacylglycerol from diacylglycerol and a fatty acyl-CoA.

Proteins
Glycerol-3-phosphate dehydrogenase [NAD(+)], cytoplasmic (GPD1, Q5EA88); Dihydroxyacetone phosphate acyltransferase (GNPAT, A4IF87); Lipin 1 (LPIN1, E1BPE8); Diacylglycerol O-acyltransferase 1 (DGAT1, Q8MK44); 1-acyl-sn-glycerol-3-phosphate acyltransferase alpha (AGPAT1, Q95JH2)

Metabolites
Coenzyme A; DG(21:0/13:0/0:0); Dihydroxyacetone phosphate; Glycerol 3-phosphate; Heneicosanoyl-CoA; Hydrogen Ion; LPA(21:0/0:0); NAD; NADH; PA(21:0/13:0); Palmityl-CoA; Phosphate; TG(21:0/13:0/16:0); Tridecanoyl-CoA; Water

Reactions and transport
1. NADH + Dihydroxyacetone phosphate + Hydrogen Ion => NAD + Glycerol 3-phosphate; enzyme: Glycerol-3-phosphate dehydrogenase [NAD(+)], cytoplasmic (GPD1)
2. Heneicosanoyl-CoA + Glycerol 3-phosphate => Coenzyme A + LPA(21:0/0:0); enzyme: Dihydroxyacetone phosphate acyltransferase (GNPAT)
3. Transport: LPA(21:0/0:0) [Mitochondrial Outer Membrane] => LPA(21:0/0:0) [Endoplasmic Reticulum Membrane]
4. LPA(21:0/0:0) + Tridecanoyl-CoA => Coenzyme A + PA(21:0/13:0); enzyme: 1-acyl-sn-glycerol-3-phosphate acyltransferase alpha (AGPAT1)
5. Water + PA(21:0/13:0) => Phosphate + DG(21:0/13:0/0:0); enzyme: Lipin 1 (LPIN1)
6. Palmityl-CoA + DG(21:0/13:0/0:0) => Coenzyme A + TG(21:0/13:0/16:0); enzyme: Diacylglycerol O-acyltransferase 1 (DGAT1)

Linked pathways
Glycolysis via Dihydroxyacetone phosphate